Pathway: Propanoate metabolism - Gluconobacter oxydans DSM 3504
KEGG pathway goy00640
Organism: Gluconobacter oxydans DSM 3504 (Prokaryotes > Bacteria > Alphaproteobacteria > Gluconobacter)
The steps and any description are KEGG's general ones. This genome's genes are matched to them by orthology.
Class: Metabolism > Carbohydrate metabolism

Reactions
  Propanoyl-CoA <=> Propionyladenylate. Propionyladenylate + CoA <=> AMP + Propanoyl-CoA (R00926, EC 6.2.1.1). Catalysed by acetyl-CoA synthetase: acsA (GLS_c04320).
  Propionyladenylate <=> Propanoate. ATP + Propanoate <=> Diphosphate + Propionyladenylate (R01354, EC 6.2.1.1). Catalysed by acetyl-CoA synthetase: acsA.
  Enzyme N6-(dihydrolipoyl)lysine => Enzyme N6-(lipoyl)lysine. Enzyme N6-(dihydrolipoyl)lysine + NAD+ <=> Enzyme N6-(lipoyl)lysine + NADH + H+ (R07618, EC 1.8.1.4). Catalysed by dihydrolipoyl dehydrogenase: lpd (GLS_c24360).
  Propanoate <=> Propanoyl-CoA. Acetyl-CoA + Propanoate <=> Acetate + Propanoyl-CoA (R00928, EC 2.8.3.1). Catalysed by propionate CoA-transferase: ydiF (GLS_c22700).
  Acetyl-CoA => Malonyl-CoA. ATP + Acetyl-CoA + HCO3- <=> ADP + Orthophosphate + Malonyl-CoA (R00742, EC 6.4.1.2). Catalysed by acetyl-CoA carboxylase, biotin carboxylase subunit: accC (GLS_c04520); acetyl-CoA carboxylase carboxyl transferase subunit alpha: accA (GLS_c19110); acetyl-CoA carboxylase carboxyl transferase subunit beta: accD (GLS_c12910); acetyl-CoA carboxylase biotin carboxyl carrier protein: GLS_c04530.
  Methylglyoxal => Hydroxyacetone. Methylglyoxal + NADPH + H+ <=> Hydroxyacetone + NADP+ (R02528, EC 1.1.1.-). Catalysed by NADP-dependent alcohol dehydrogenase: GLS_c22150.
  (S)-Lactate <=> Lactoyl-CoA. Lactoyl-CoA + Propanoate <=> (S)-Lactate + Propanoyl-CoA (R01449, EC 2.8.3.1). Catalysed by propionate CoA-transferase: ydiF.

Compounds on the reference map, across all species
Acetyl-CoA; Succinate; Thiamin diphosphate; Malonyl-CoA; Succinyl-CoA; beta-Alanine; Propanoyl-CoA; 2-Oxobutanoate; Glycerone phosphate; Propanoate; (S)-Lactate; 3-Oxopropanoate; (S)-Lactaldehyde; Propanal; Acrylic acid; Methylglyoxal; Propane-1,2-diol; (S)-Methylmalonyl-CoA; Propynoate; Lactoyl-CoA; Propenoyl-CoA; 3-Hydroxypropanoate; (R)-Methylmalonyl-CoA; Methylmalonate; 2-Methylcitrate; beta-Alanyl-CoA; Propanoyl phosphate; (Z)-But-2-ene-1,2,3-tricarboxylate; (2S,3R)-3-Hydroxybutane-1,2,3-tricarboxylate; Hydroxyacetone; 3-Hydroxypropionyl-CoA; Propane-1-ol; Propionyladenylate; 2-Hydroxybutanoic acid; 3-Oxopropionyl-CoA; (S)-Methylmalonate semialdehyde; Enzyme N6-(lipoyl)lysine; Enzyme N6-(dihydrolipoyl)lysine; 2-(alpha-Hydroxypropyl)thiamine diphosphate; Enzyme N6-(S-propyldihydrolipoyl)lysine; 2-Methyl-trans-aconitate

Related pathways
  Glycolysis / Gluconeogenesis; Citrate cycle (TCA cycle); Glycine, serine and threonine metabolism; Cysteine and methionine metabolism; Valine, leucine and isoleucine degradation; beta-Alanine metabolism; Pyruvate metabolism; C5-Branched dibasic acid metabolism; Pantothenate and CoA biosynthesis
